poly(ribitol phosphate) wall teichoic acid biosynthesis II (S. aureus) in an organism or community that the file does not name
Subsystem of 4_gapfilling_aucome (AuReMe/MeneVal), a genome-scale metabolic model of an organism or community that the file does not name. It holds 4 reactions and 5 genes.

- sn-glycerol 3-phosphate + CTP + H+ => CDP-glycerol + diphosphate in the cytosol. Putative glycerol-3-phosphate cytidyltransferase, encoded by c3696.
- UDP-N-acetyl-α-D-glucosamine + di-trans,octa-cis-undecaprenyl phosphate => α-D-GlcNAc-PP-Und + UMP in the cytosol. Undecaprenyl-phosphate alpha-N-acetylglucosaminyltransferase, encoded by c4704.
- ATP + D-alanine + a holo [D-alanyl carrier protein] => a D-alanyl-[D-alanyl carrier protein] + AMP + diphosphate in the cytosol. RXN-18014, encoded by (c2455) or (c2466).
- UDP-N-acetyl-α-D-glucosamine <=> UDP-N-acetyl-α-D-mannosamine in the cytosol. UDP-N-acetylglucosamine 2-epimerase, encoded by c4706.